Sulfur metabolism in Helicobacter pylori NQ4200
Subsystem of AGORA2 Helicobacter pylori NQ4200, a genome-scale metabolic model of Helicobacter pylori NQ4200, version 2.01. It holds 5 reactions and 7 genes.
Reactions are grouped by the subsystem they have in other AGORA2 strains.

- S-Alkyl-L-cysteine S-oxide ⇌ 2-aminoacrylic acid + Alkyl sulfenate in the cytoplasm. S-Alkyl-L-cysteine S-oxide alkyl-sulfenate-lyase, encoded by WP_001242881.1.
- 2 Aryl thiol + Hydroperoxide ⇌ H2O + alcohol + Oxidized thiol-containing reductant (R-S-S-R) in the cytoplasm. thiol-containing-reductant:hydroperoxide oxidoreductase, encoded by WP_000412979.1.
- Acetoacetate + Coenzyme M + NADP+ ⇌ CO2 + NADPH + 2-(2-Oxopropylthio)ethanesulfonate in the cytoplasm. 2-mercaptoethanesulfonate,acetoacetate:NADP+ oxidoreductase, encoded by WP_000564430.1.
- H+ + NADPH + Oxidized thioredoxin ⇌ NADP+ + Reduced thioredoxin in the cytoplasm. Thioredoxin reductase (EC 1.8.1.9), encoded by AYS60_RS04260.
- 2 Reduced glutathione + thiosulfate(2-) ⇌ Oxidized glutathione + Hydrogen sulfide + Sulfite in the cytoplasm. Thiosulfate thiol sulfurtransferase, encoded by AYS60_RS01735 or WP_001147587.1 or AYS60_RS00565.

Genes: WP_001242881.1, WP_000412979.1, WP_000564430.1, AYS60_RS04260, AYS60_RS01735, WP_001147587.1, AYS60_RS00565